AGORA2 Clostridium botulinum A str ATCC 3502: Citric acid cycle
Organism: Clostridium botulinum A str ATCC 3502
13 reactions and 13 genes.

- 2-Demethylmenaquinol 8 + Fumarate → 2-Demethylmenaquinone 8 + Succinate in the cytosol. fumarate reductase (EC 1.3.99.1), no gene assigned.
- Fumarate + H2O ⇌ L-malate in the cytosol. Fumarase (EC 4.2.1.2), encoded by g.1398.peg.2846 or g.1398.peg.2820.
- L-malate + NAD+ ⇌ H+ + NADH + Oxaloacetate in the cytosol. Malate Dehydrogenase (EC 1.1.1.299, 1.1.1.37), encoded by 413999.7.2581_38.peg.
- Acetyl-CoA + H2O + Oxaloacetate → Citrate + CoA + H+ in the cytosol. citrate synthase (EC 2.3.3.1, 2.3.3.16, 2.3.3.3), no gene assigned.
- Citrate ⇌ cis-Aconitate + H2O in the cytosol. aconitase (half-reaction A, Citrate hydro-lyase) (EC 4.2.1.3), encoded by g.1398.peg.2189 and unknown gene.
- cis-Aconitate + H2O ⇌ Isocitrate in the cytosol. aconitase (half-reaction B, Isocitrate hydro-lyase) (EC 4.2.1.3), encoded by g.1398.peg.2189 and unknown gene.
- Isocitrate + NAD+ ⇌ 2-Oxoglutarate + CO2 + NADH in the cytosol. isocitrate dehydrogenase NAD (EC 1.1.1.41), encoded by 413999.7.423_8.peg.
- 2-Oxoglutarate + H+ + Thiamine diphosphate → 3-Carboxy-1-hydroxypropyl-ThPP + CO2 in the cytosol. 2-oxoglutarate dehydrogenase (EC 1.2.4.2), encoded by 413999.7.1606_13.peg or 413999.7.1607_13.peg.
- 3-Carboxy-1-hydroxypropyl-ThPP + lipoamide ⇌ S-Succinyldihydrolipoamide + Thiamine diphosphate in the cytosol. 3-Carboxy-1-hydroxypropyl-ThPP:lipoamide (EC 1.2.4.2), encoded by 413999.7.1606_13.peg or 413999.7.1607_13.peg.
- ITP(3-) + Oxaloacetate → CO2 + IDP(3-) + Phosphoenolpyruvate in the cytosol. ITP oxaloacetate carboxy lyase adding ITP phosphoenolpyruvate forming, irreversible, encoded by g.1398.peg.1491.
- ATP + Oxaloacetate → ADP + CO2 + Phosphoenolpyruvate in the cytosol. phosphoenolpyruvate carboxykinase (EC 4.1.1.49), encoded by 413999.7.1135_20.peg.
- CO2 + Reduced ferredoxin + Succinyl-CoA → 2-Oxoglutarate + CoA + Oxidized ferredoxin + H+ in the cytosol. 2-oxoglutarate synthase (irreversible), encoded by g.1398.peg.2880 or g.1398.peg.2762 or g.1398.peg.2783 or g.1398.peg.2091.
- dihydrolipoamide + Succinyl-CoA → S-Succinyldihydrolipoamide + CoA in the cytosol. succinyl-CoA:enzyme N6-(dihydrolipoyl)lysine S-succinyltransferase, irreversible, encoded by 413999.7.1606_13.peg or 413999.7.1607_13.peg.